Path2Models BMID000000141484: Nicotinate and nicotinamide metabolism
Organism: Sulfolobus acidocaldarius (strain ATCC 33909 / DSM 639 / JCM 8929 / NBRC 15157 / NCIMB 11770)
13 reactions and 17 genes.
The model assigns no subsystems; reactions are grouped by the KEGG pathway of their KEGG reaction, so a group may be only a fragment of its pathway. Arrows are two-way because the pipeline did not curate directions.

reaction | equation | compartment | EC | gene rule | PMID
MNXR55085_i: L-aspartate:oxygen oxidoreductase | H(+) + hydrogen peroxide + Iminoaspartate <=> dioxygen + L-aspartate(1-) | intracellular | 1.4.3.16 | SACI_RS02620 or MetaCyc_GH9J_541_MONOMER | -
MNXR60407_i: L-aspartate:NADP+ oxidoreductase (deaminating) | H(+) + H(+) + Iminoaspartate + NADPH <=> L-aspartate(1-) + NADP(+) | intracellular | 1.4.1.21 | SACI_RS02620 | -
MNXR55081_i: L-aspartate:NAD+ oxidoreductase (deaminating) | H(+) + H(+) + NADH(2-) + Iminoaspartate <=> L-aspartate(1-) + NAD(+) | intracellular | 1.4.1.21 | SACI_RS02620 | -
MNXR3769_i: deamido-NAD+:ammonia ligase (AMP-forming) | H(+) + diphosphate(3-) + AMP + NAD(+) <=> NH4(+) + ATP + deamido-NAD(2-) | intracellular | 6.3.1.5, 6.3.5.1 | SACI_RS00040 | -
MNXR3836_i: ATP:nicotinamide-nucleotide adenylyltransferase | H(+) + nicotinate beta-D-ribonucleotide + ATP <=> diphosphate(3-) + deamido-NAD(2-) | intracellular | 2.7.7.1, 2.7.7.18 | SACI_RS01465 or SACI_RS03430 | -
MNXR33034_i: Deamido-NAD+:L-glutamine amido-ligase (AMP-forming) | H2O + ATP + deamido-NAD(2-) + L-glutamine zwitterion <=> H(+) + diphosphate(3-) + AMP + NAD(+) + L-glutamate | intracellular | 6.3.1.5, 6.3.5.1 | SACI_RS00040 or MetaCyc_GH9J_9_MONOMER | -
MNXR3827_i: ATP:nicotinamide-nucleotide adenylyltransferase | H(+) + ATP + beta-nicotinamide D-ribonucleotide <=> diphosphate(3-) + NAD(+) | intracellular | 2.7.7.1, 2.7.7.18 | SACI_RS01465 or SACI_RS03430 or MetaCyc_GH9J_709_MONOMER or MetaCyc_GH9J_298_MONOMER | -
MNXR3759_i: ATP:NAD+ 2'-phosphotransferase | H(+) + NADP(+) + ADP <=> ATP + NAD(+) | intracellular | 2.7.1.23 | SACI_RS00125 | -
MNXR3771_i: NADPH:NAD+ oxidoreductase | NADPH + NAD(+) <=> NADH(2-) + NADP(+) | intracellular | 1.6.1.1, 1.6.1.2 | SACI_RS00125 | -
MNXR55770_i: Nicotinate-nucleotide:pyrophosphate phosphoribosyltransferase (carboxylating) | 2 H(+) + 5-phosphoribosyl diphosphate + quinolinate(2-) <=> diphosphate(3-) + CO(2) + nicotinate beta-D-ribonucleotide | intracellular | 2.4.2.19 | nadC or MetaCyc_GH9J_539_MONOMER | -
MNXR55749_i: Nicotinate D-ribonucleotide:diphosphate phosphoribosyltransferase | H(+) + nicotinate + 5-phosphoribosyl diphosphate <=> diphosphate(3-) + nicotinate beta-D-ribonucleotide | intracellular | 2.4.2.11 | SACI_RS07020 or MetaCyc_GH9J_1445_MONOMER | -
MNXR55871_i: glycerone phosphate:iminosuccinate alkyltransferase (cyclizing) | Iminoaspartate + glycerone phosphate <=> 2 H2O + quinolinate(2-) + phosphate | intracellular | 2.5.1.72 | nadA or MetaCyc_GH9J_23_MONOMER | -
MNXR56074_i: N-ribosylnicotinamide ribohydrolase | H(+) + nicotinamide + beta-D-ribose <=> beta-nicotinamide D-riboside + H2O | intracellular | 3.2.2.1, 3.2.2.3 | SACI_RS00210 or SACI_RS05660 | -

Genes: SACI_RS02620, MetaCyc_GH9J_541_MONOMER, nadA, MetaCyc_GH9J_23_MONOMER, nadC, MetaCyc_GH9J_539_MONOMER, SACI_RS01465, SACI_RS03430, SACI_RS00040, SACI_RS07020, MetaCyc_GH9J_1445_MONOMER, MetaCyc_GH9J_709_MONOMER, MetaCyc_GH9J_298_MONOMER, SACI_RS00210, SACI_RS05660, SACI_RS00125, MetaCyc_GH9J_9_MONOMER